communityA_1297617_3_modelXA_525362_3_model (LuisSoares/MMinte): genome-scale metabolic model of Intestinimonas butyriciproducens
File communityA_1297617_3_modelXA_525362_3_model.xml in the GitHub repository LuisSoares/MMinte.

The model has 2438 reactions, 2573 metabolites and 1235 genes. Metabolites by compartment: cytosol_0 2300, extracellular_0 166, compartment u 107.
The model file names no subsystems; reactions are grouped by the subsystem or pathway that their identifiers have in BiGG, VMH, KEGG or MetaCyc, so a group may be only a fragment of its pathway.

Subsystems (reactions, genes):
- Reactions with no subsystem: 1979, 1047
- Transport: 352, 188
- Exchange and demand reactions: 107, 0

Biomass reaction GramPositiveBiomass auto biomass: 41.2914 ATP + 0.00793966 NAD + 0.00793966 NADP + 0.00793966 CoA + 0.00793966 FAD + 0.00793966 Pyridoxal phosphate + 0.00793966 S Adenosyl L methionine + 0.261005 L Glutamate + 0.00793966 Heme + 0.00793966 Mn2 + 0.409331 Glycine + 0.00793966 Zn2 + 0.267561 L Alanine + 0.0424026 GTP + 0.323695 L Lysine + 0.148326 L Aspartate + 0.00793966 GSH + 0.00793966 Sulfate + 0.193398 L Arginine + 0.0261242 CTP + 0.261005 L Glutamine + 0.216753 L Serine + 0.00793966 TPP + 0.00793966 Cu2 + 0.113498 L Methionine + 0.0282247 UTP + 0.00793966 Ca2 + 0.0544956 L Tryptophan + 0.176189 L Phenylalanine + 41.257 H + 0.11104 L Tyrosine + 0.056954 L Cysteine + 0.00793966 Tetrahydrofolate + 0.00793966 Cl + 0.34746 L Leucine + 0.0111676 dATP + 0.00793966 Putrescine + 0.0819482 L Histidine + 0.161028 L Proline + 0.148326 L Asparagine + 0.00793966 Co2 + 0.307716 L Valine + 0.186842 L Threonine + 0.00793966 Calomide + 0.00793966 10 Formyltetrahydrofolate + 0.00793966 K + 0.00793966 Riboflavin + 0.0157034 dGTP + 0.00793966 Mg + 0.00793966 Spermidine + 0.270429 L Isoleucine + 0.00793966 5 Methyltetrahydrofolate + 0.0157034 dCTP + 0.0111676 TTP + 0.00793966 Siroheme + 0.00180606 Bactoprenyl diphosphate + 0.00793966 Fe2 + 0.00793966 fe3 + 0.00180606 tcam + 0.00793966 ACP + 0.00793966 2 Demethylmenaquinone 8 + 0.00793966 Menaquinone 8 + 0.00858713 phosphatidylethanolamine dioctadecanoyl + 0.00858713 Phosphatidylglycerol dioctadecanoyl + 0.00793966 Ubiquinone 8 + 0.00180606 Peptidoglycan polymer n subunits + 0.00180606 glycerol teichoic acid n45 linked unsubstituted + 0.00180606 glycerol teichoic acid n45 linked D ala substituted + 0.00180606 glycerol teichoic acid n45 linked glucose substituted + 0.00858713 Diisoheptadecanoylphosphatidylethanolamine + 0.00858713 Dianteisoheptadecanoylphosphatidylethanolamine + 0.00858713 Diisoheptadecanoylphosphatidylglycerol + 0.00858713 Dianteisoheptadecanoylphosphatidylglycerol + 0.00180606 Stearoyllipoteichoic acid n24 linked unsubstituted + 0.00180606 Isoheptadecanoyllipoteichoic acid n24 linked unsubstituted + 0.00180606 Anteisoheptadecanoyllipoteichoic acid n24 linked unsubstituted + 0.00180606 Stearoyllipoteichoic acid n24 linked glucose substituted + 0.00180606 Isoheptadecanoyllipoteichoic acid n24 linked glucose substituted + 0.00180606 Anteisoheptadecanoyllipoteichoic acid n24 linked glucose substituted + 0.00180606 Stearoyllipoteichoic acid n24 linked N acetyl D glucosamine + 0.00180606 Isoheptadecanoyllipoteichoic acid n24 linked N acetyl D glucosamine + 0.00180606 Anteisoheptadecanoyllipoteichoic acid n24 linked N acetyl D glucosamine + 0.00180606 Stearoyllipoteichoic acid n24 linked D alanine substituted + 0.00180606 Isoheptadecanoyllipoteichoic acid n24 linked D alanine substituted + 0.00180606 Anteisoheptadecanoyllipoteichoic acid n24 linked D alanine substituted + 0.00858713 Stearoylcardiolipin B subtilis + 0.00858713 Isoheptadecanoylcardiolipin B subtilis + 0.00858713 Anteisoheptadecanoylcardiolipin B subtilis + Protein biosynthesis + DNA replication + RNA transcription => 45.354 H2O + 41.257 ADP + 41.2491 Phosphate + 0.184888 PPi + 0.00793966 Dimethylbenzimidazole + 0.00793966 Cobinamide + Biomass + 0.00793966 apo ACP + 0.00722423 Peptidoglycan polymer n 1 subunits

Biomass reaction GramPositiveBiomass auto biomass: 41.2914 ATP + 0.00793966 NAD + 0.00793966 NADP + 0.00793966 CoA + 0.00793966 FAD + 0.00793966 Pyridoxal phosphate + 0.00793966 S Adenosyl L methionine + 0.261005 L Glutamate + 0.00793966 Heme + 0.00793966 Mn2 + 0.409331 Glycine + 0.00793966 Zn2 + 0.267561 L Alanine + 0.0424026 GTP + 0.323695 L Lysine + 0.148326 L Aspartate + 0.00793966 GSH + 0.00793966 Sulfate + 0.193398 L Arginine + 0.0261242 CTP + 0.261005 L Glutamine + 0.216753 L Serine + 0.00793966 TPP + 0.00793966 Cu2 + 0.113498 L Methionine + 0.0282247 UTP + 0.00793966 Ca2 + 0.0544956 L Tryptophan + 0.176189 L Phenylalanine + 41.257 H + 0.11104 L Tyrosine + 0.056954 L Cysteine + 0.00793966 Tetrahydrofolate + 0.00793966 Cl + 0.34746 L Leucine + 0.0151307 dATP + 0.00793966 Putrescine + 0.0819482 L Histidine + 0.161028 L Proline + 0.148326 L Asparagine + 0.00793966 Co2 + 0.307716 L Valine + 0.186842 L Threonine + 0.00793966 Calomide + 0.00793966 10 Formyltetrahydrofolate + 0.00793966 K + 0.00793966 Riboflavin + 0.0117444 dGTP + 0.00793966 Mg + 0.00793966 Spermidine + 0.270429 L Isoleucine + 0.00793966 5 Methyltetrahydrofolate + 0.0117444 dCTP + 0.0151307 TTP + 0.00793966 Siroheme + 0.00180606 Bactoprenyl diphosphate + 0.00793966 Fe2 + 0.00793966 fe3 + 0.00180606 tcam + 0.00793966 ACP + 0.00793966 2 Demethylmenaquinone 8 + 0.00793966 Menaquinone 8 + 0.00858713 phosphatidylethanolamine dioctadecanoyl + 0.00858713 Phosphatidylglycerol dioctadecanoyl + 0.00793966 Ubiquinone 8 + 0.00180606 Peptidoglycan polymer n subunits + 0.00180606 glycerol teichoic acid n45 linked unsubstituted + 0.00180606 glycerol teichoic acid n45 linked D ala substituted + 0.00180606 glycerol teichoic acid n45 linked glucose substituted + 0.00858713 Diisoheptadecanoylphosphatidylethanolamine + 0.00858713 Dianteisoheptadecanoylphosphatidylethanolamine + 0.00858713 Diisoheptadecanoylphosphatidylglycerol + 0.00858713 Dianteisoheptadecanoylphosphatidylglycerol + 0.00180606 Stearoyllipoteichoic acid n24 linked unsubstituted + 0.00180606 Isoheptadecanoyllipoteichoic acid n24 linked unsubstituted + 0.00180606 Anteisoheptadecanoyllipoteichoic acid n24 linked unsubstituted + 0.00180606 Stearoyllipoteichoic acid n24 linked glucose substituted + 0.00180606 Isoheptadecanoyllipoteichoic acid n24 linked glucose substituted + 0.00180606 Anteisoheptadecanoyllipoteichoic acid n24 linked glucose substituted + 0.00180606 Stearoyllipoteichoic acid n24 linked N acetyl D glucosamine + 0.00180606 Isoheptadecanoyllipoteichoic acid n24 linked N acetyl D glucosamine + 0.00180606 Anteisoheptadecanoyllipoteichoic acid n24 linked N acetyl D glucosamine + 0.00180606 Stearoyllipoteichoic acid n24 linked D alanine substituted + 0.00180606 Isoheptadecanoyllipoteichoic acid n24 linked D alanine substituted + 0.00180606 Anteisoheptadecanoyllipoteichoic acid n24 linked D alanine substituted + 0.00858713 Stearoylcardiolipin B subtilis + 0.00858713 Isoheptadecanoylcardiolipin B subtilis + 0.00858713 Anteisoheptadecanoylcardiolipin B subtilis + Protein biosynthesis + DNA replication + RNA transcription => 45.354 H2O + 41.257 ADP + 41.2491 Phosphate + 0.184897 PPi + 0.00793966 Dimethylbenzimidazole + 0.00793966 Cobinamide + Biomass + 0.00793966 apo ACP + 0.00722423 Peptidoglycan polymer n 1 subunits